PR_SR_Cellulose (itsamit/BovineGut): Carbon fixation in photosynthetic organisms
Organism: an organism or community that the file does not name
6 reactions and 7 genes.
The model file names no subsystems; reactions are grouped by the subsystem or pathway that their identifiers have in BiGG, VMH, KEGG or MetaCyc, so a group may be only a fragment of its pathway.

1. Sedoheptulose 1,7-bisphosphate D-glyceraldehyde-3-phosphate-lyase (rxn01334_c0sr), EC 4.1.2.-, 4.1.2.13
   Sedoheptulose 1,7-bisphosphate <-> Glycerone-phosphate + D-Erythrose4-phosphate  (c0sr)
   Genes: fig|6666666.1104745.peg.2557

2. D Fructose 6 phosphate D glyceraldehyde 3 phosphate glycolaldehyde transferase (rxn00785_c0sr), EC 2.2.1.1
   D-fructose-6-phosphate + Glyceraldehyde3-phosphate <-> D-Xylulose5-phosphate + D-Erythrose4-phosphate  (c0sr)
   Genes: fig|6666666.1104745.peg.1234

3. Sedoheptulose 1,7-bisphosphate 1-phosphohydrolase (rxn01345_c0sr), EC 3.1.3.11, 3.1.3.37
   H2O + Sedoheptulose 1,7-bisphosphate -> Sedoheptulose7-phosphate + Phosphate  (c0sr)
   Genes: fig|6666666.1104745.peg.2588 or fig|6666666.1104745.peg.127

4. Sedoheptulose 1,7-bisphosphate D-glyceraldehyde-3-phosphate-lyase (rxn01334_c0pr), EC 4.1.2.-, 4.1.2.13
   Sedoheptulose 1,7-bisphosphate <-> Glycerone-phosphate + D-Erythrose4-phosphate  (c0pr)
   Genes: fig|6666666.670881.peg.2174

5. D Fructose 6 phosphate D glyceraldehyde 3 phosphate glycolaldehyde transferase (rxn00785_c0pr), EC 2.2.1.1
   D-fructose-6-phosphate + Glyceraldehyde3-phosphate <-> D-Xylulose5-phosphate + D-Erythrose4-phosphate  (c0pr)
   Genes: fig|6666666.670881.peg.397

6. Sedoheptulose 1,7-bisphosphate 1-phosphohydrolase (rxn01345_c0pr), EC 3.1.3.11, 3.1.3.37
   H2O + Sedoheptulose 1,7-bisphosphate -> Sedoheptulose7-phosphate + Phosphate  (c0pr)
   Genes: fig|6666666.670881.peg.463

Genes: fig|6666666.1104745.peg.2557, fig|6666666.1104745.peg.2588, fig|6666666.1104745.peg.127, fig|6666666.1104745.peg.1234, fig|6666666.670881.peg.2174, fig|6666666.670881.peg.463, fig|6666666.670881.peg.397